Inositol phosphate metabolism - Brucella sp. BO3
KEGG pathway brub00562
Organism: Brucella sp. BO3 (Prokaryotes > Bacteria > Alphaproteobacteria > Brucella)
Genes are placed on KEGG's reference pathway by orthology. The organism may not use every step.
Only part of this genome's gene assignments is listed here.
Class: Metabolism > Carbohydrate metabolism

## Reactions
myo-Inositol <=> 2,4,6/3,5-Pentahydroxycyclohexanone. myo-Inositol + NAD+ <=> 2,4,6/3,5-Pentahydroxycyclohexanone + NADH + H+ (R01183, EC 1.1.1.18). Catalysed by myo-inositol 2-dehydrogenase / D-chiro-inositol 1-dehydrogenase: iolG (GRI33_13740).
2,4,6/3,5-Pentahydroxycyclohexanone <=> 3D-3,5/4-Trihydroxycyclohexane-1,2-dione. 2,4,6/3,5-Pentahydroxycyclohexanone <=> 3D-3,5/4-Trihydroxycyclohexane-1,2-dione + H2O (R02782, EC 4.2.1.44). Catalysed by inosose dehydratase: iolE (GRI33_13720).
3D-3,5/4-Trihydroxycyclohexane-1,2-dione => 5-Deoxy-D-glucuronate. 3D-3,5/4-Trihydroxycyclohexane-1,2-dione + H2O <=> 5-Deoxy-D-glucuronate (R08603, EC 3.7.1.22). Catalysed by 3D-(3,5/4)-trihydroxycyclohexane-1,2-dione acylhydrolase (decyclizing): iolD (GRI33_13725).
2-Deoxy-5-keto-D-gluconic acid => 2-Deoxy-5-keto-D-gluconic acid 6-phosphate. 2-Deoxy-5-keto-D-gluconic acid + ATP <=> 2-Deoxy-5-keto-D-gluconic acid 6-phosphate + ADP (R05661, EC 2.7.1.92). Catalysed by 5-dehydro-2-deoxygluconokinase: iolC (GRI33_13730).
3-Oxopropanoate => Acetyl-CoA. 3-Oxopropanoate + CoA + NAD+ <=> Acetyl-CoA + CO2 + NADH + H+ (R00705, EC 1.2.1.18, 1.2.1.27). Catalysed by malonate-semialdehyde dehydrogenase (acetylating) / methylmalonate-semialdehyde dehydrogenase: mmsA (GRI33_08990).
3-Oxopropanoate => Acetyl-CoA. 3-Oxopropanoate + CoA + NADP+ <=> Acetyl-CoA + CO2 + NADPH + H+ (R00706, EC 1.2.1.18). Catalysed by malonate-semialdehyde dehydrogenase (acetylating) / methylmalonate-semialdehyde dehydrogenase: mmsA.
1D-chiro-Inositol <=> 1-Keto-D-chiro-inositol. 1D-chiro-Inositol + NAD+ <=> 1-Keto-D-chiro-inositol + NADH + H+ (R09951, EC 1.1.1.369). Catalysed by myo-inositol 2-dehydrogenase / D-chiro-inositol 1-dehydrogenase: iolG.
